starch biosynthesis in an organism or community that the file does not name
Subsystem of LF82 (PaulineGHG/aucomana), a genome-scale metabolic model of an organism or community that the file does not name. It holds 6 reactions and 7 genes.

- H+ + ATP + α-D-glucopyranose 1-phosphate => ADP-α-D-glucose + diphosphate in the cytosol. glucose-1-phosphate adenylyltransferase, encoded by (LF82_0838) or (LF82_2923).
- ADP-α-D-glucose + a (1→4)-α-D-glucan <=> ADP + a (1→4)-α-D-glucan in the cytosol. glycogen synthase, encoded by LF82_0836.
- a (1→4)-α-D-glucan => a (1,6)-α-D-glucosyl-(1,4)-α-glucan in the cytosol. 1,4-alpha-glucan-branching enzyme, encoded by LF82_0837.
- α-D-glucopyranose 1-phosphate <=> D-glucopyranose 6-phosphate in the cytosol. Phosphoglucomutase, encoded by (LF82_1632) or (LF82_0843).
- D-glucopyranose 6-phosphate <=> β-D-fructofuranose 6-phosphate in the cytosol. glucose-6-phosphate isomerase, encoded by LF82_1629.
- α-amylose => amylopectin in the cytosol. 1,4-alpha-glucan-branching enzyme, encoded by LF82_0837.